One subsystem of Path2Models BMID000000140252, a genome-scale metabolic model of Syntrophobacter fumaroxidans (strain DSM 10017 / MPOB): 9 reactions and 9 genes.
The model assigns no subsystems; reactions are grouped by the KEGG pathway of their KEGG reaction, so a group may be only a fragment of its pathway. Arrows are two-way because the pipeline did not curate directions.

1. S-adenosylmethioninamine:spermidine 3-aminopropyltransferase, EC 2.5.1.16, 2.5.1.22
   H(+) + 5'-S-methyl-5'-thioadenosine + spermine(4+) <=> spermidine(3+) + S-adenosylmethioninaminium  (intracellular)
   Genes: Sfum_1994 or MetaCyc_GH6P_1361_MONOMER
   KEGG R02869

2. S-adenosylmethioninamine:putrescine 3-aminopropyltransferase, EC 2.5.1.16
   H(+) + spermidine(3+) + 5'-S-methyl-5'-thioadenosine <=> putrescine + S-adenosylmethioninaminium  (intracellular)
   Genes: Sfum_1994 or MetaCyc_GH6P_2932_MONOMER or MetaCyc_GH6P_2031_MONOMER
   KEGG R01920

3. S-adenosylmethioninamine:cadaverine 3-aminopropyltransferase, EC 2.5.1.16
   H(+) + 5'-S-methyl-5'-thioadenosine + aminopropylcadaverine <=> S-adenosylmethioninaminium + cadaverine  (intracellular)
   Genes: Sfum_1994
   KEGG R08359

4. R04951, EC 3.4.11.1, 3.4.11.2, 3.4.11.23, 3.4.13.-
   H2O + R-S-Cysteinylglycine <=> S-alkyl-L-cysteine + glycine  (intracellular)
   Genes: Sfum_0739 or Sfum_2081
   KEGG R04951

5. L-cysteinylglycine dipeptidase, EC 3.4.11.1, 3.4.11.2, 3.4.11.23, 3.4.13.-, 3.4.13.18, 3.4.13.3
   H2O + L-cysteinylglycine <=> glycine + L-cysteine zwitterion  (intracellular)
   Genes: Sfum_0739 or Sfum_2081 or MetaCyc_GH6P_756_MONOMER
   KEGG R00899

6. Isocitrate:NADP+ oxidoreductase (decarboxylating), EC 1.1.1.42
   CO(2) + 2-oxoglutarate + NADPH <=> NADP(+) + isocitrate(3-)  (intracellular)
   Genes: Sfum_3896
   KEGG R00267

7. (5-L-Glutamyl)-L-amino-acid 5-glutamyltransferase (cyclizing), EC 2.3.2.4
   H(+) + an L-amino acid + 5-oxo-L-prolinate <=> 5-L-glutamyl amino acid  (intracellular)
   KEGG R03749

8. glutathione:L-amino-acid 5-glutamyltransferase, EC 2.3.2.2
   H(+) + an L-amino acid + glutathione <=> 5-L-glutamyl amino acid + L-cysteinylglycine  (intracellular)
   KEGG R01262

9. 5-oxo-L-proline amidohydrolase (ATP-hydrolysing), EC 3.5.2.9
   2 H2O + ATP + 5-oxo-L-prolinate <=> H(+) + ADP + L-glutamate + phosphate  (intracellular)
   Genes: MetaCyc_GH6P_4118_MONOMER
   KEGG R00251

Genes: Sfum_1994, MetaCyc_GH6P_2932_MONOMER, MetaCyc_GH6P_2031_MONOMER, MetaCyc_GH6P_1361_MONOMER, Sfum_0739, Sfum_2081, Sfum_3896, MetaCyc_GH6P_756_MONOMER, MetaCyc_GH6P_4118_MONOMER

Subsystem: Glutathione metabolism